One subsystem of bin9.mdl (vicru93/Community-scale-metabolic-modelling-in-AD), a genome-scale metabolic model of an organism or community that the file does not name: 9 reactions and 10 genes.
The model file names no subsystems; reactions are grouped by the subsystem or pathway that their identifiers have in BiGG, VMH, KEGG or MetaCyc, so a group may be only a fragment of its pathway.

1. 2,3-Dihydroxy-3-methylbutanoate:NADP+ oxidoreductase (isomerizing), EC 1.1.1.86
   NADPH + H+ + ALCTT <-> NADP + 2,3-Dihydroxy-isovalerate  (cytosol)
   Genes: bin9_SPAdes_re-assembly_contigs.fa_assembly.RAST.CDS.73

2. 2,3-Dihydroxy-3-methylbutanoate hydro-lyase, EC 4.2.1.9
   2,3-Dihydroxy-isovalerate -> H2O + 3-Methyl-2-oxobutanoate  (cytosol)
   Genes: bin9_SPAdes_re-assembly_contigs.fa_assembly.RAST.CDS.81 and bin9_SPAdes_re-assembly_contigs.fa_assembly.RAST.CDS.81_mRNA

3. (R)-4-phosphopantoate:beta-alanine ligase (AMP-forming), EC 6.3.2.36
   ATP + beta-Alanine + (2R)-2-hydroxy-3,3-dimethyl-4-(phosphonatooxy)butanoate -> PPi + AMP + 2 H+ + 4-phosphopantothenate  (cytosol)
   Genes: bin9_SPAdes_re-assembly_contigs.fa_assembly.RAST.CDS.471 and bin9_SPAdes_re-assembly_contigs.fa_assembly.RAST.CDS.471_mRNA

4. (R)-4'-Phosphopantothenate:L-cysteine ligase, EC 6.3.2.5
   CTP + L-Cysteine + 4-phosphopantothenate -> PPi + CMP + 2 H+ + (R)-4'-Phosphopantothenoyl-L-cysteine  (cytosol)
   Genes: bin9_SPAdes_re-assembly_contigs.fa_assembly.RAST.CDS.2029

5. N-[(R)-4'-Phosphopantothenoyl]-L-cysteine carboxy-lyase, EC 4.1.1.36
   H+ + (R)-4'-Phosphopantothenoyl-L-cysteine -> CO2 + Phosphopantetheine  (cytosol)
   Genes: bin9_SPAdes_re-assembly_contigs.fa_assembly.RAST.CDS.2029

6. ATP:pantetheine-4'-phosphate adenylyltransferase, EC 2.7.7.3
   ATP + Phosphopantetheine -> PPi + Dephospho-CoA  (cytosol)
   Genes: bin9_SPAdes_re-assembly_contigs.fa_assembly.RAST.CDS.1861 and bin9_SPAdes_re-assembly_contigs.fa_assembly.RAST.CDS.1861_mRNA

7. ATP:dephospho-CoA 3'-phosphotransferase, EC 2.7.1.24
   ATP + Dephospho-CoA -> ADP + CoA + H+  (cytosol)
   Genes: bin9_SPAdes_re-assembly_contigs.fa_assembly.RAST.CDS.472_mRNA and bin9_SPAdes_re-assembly_contigs.fa_assembly.RAST.CDS.472

8. (R)-4'-Phosphopantothenate:L-cysteine ligase, EC 6.3.2.5, 6.3.2.51
   ATP + L-Cysteine + 4-phosphopantothenate -> PPi + AMP + 2 H+ + (R)-4'-Phosphopantothenoyl-L-cysteine  (cytosol)
   Genes: bin9_SPAdes_re-assembly_contigs.fa_assembly.RAST.CDS.2029

9. CoA:apo-[acyl-carrier-protein] pantetheinephosphotransferase, EC 2.7.8.7, 2.7.8.-
   CoA + apo-ACP -> Adenosine 3-5-bisphosphate + ACP  (cytosol)

Subsystem: Pantothenate and CoA biosynthesis